Model Exported from COBRA Toolbox (hongzhonglu/digital_cell_course): Reactions with no subsystem (part 13 of 15)
Organism: Saccharomyces cerevisiae S288C
3275 reactions and 699 genes.

reaction | equation | compartment | EC | gene rule | PMID
prot_YPL110C | 138013 protein_pool → YPL110C | cytoplasm | - | - | -
r_0497: glycerophosphodiester phosphodiesterase (glycerophosphocholine) | H2O + sn-glycero-3-phosphocholine + 0.000158899 YPL110C → H+ + choline + glycerol 3-phosphate | cytoplasm | - | GDE1 [YPL110C] | -
prot_YDR408C | 23539.9 protein_pool → YDR408C | cytoplasm | - | - | -
prot_YAL044C | 18792.8 protein_pool → YAL044C | cytoplasm | - | - | -
r_0501: glycine cleavage system | NAD [mitochondrion] + THF [mitochondrion] + L-glycine [mitochondrion] + 7.68552e-06 YAL044C [cytoplasm] + 7.68552e-06 YDR019C [cytoplasm] + 1.5371e-05 YFL018C [cytoplasm] + 7.68552e-06 YMR189W [cytoplasm] → NADH [mitochondrion] + CO2 [mitochondrion] + 5,10-methylenetetrahydrofolate [mitochondrion] + ammonium [mitochondrion] | several | - | GCV3 [YAL044C] and GCV1 [YDR019C] and LPD1 [YFL018C] and GCV2 [YMR189W] | -
r_0504: glycine-cleavage complex (lipoamide) | H+ [mitochondrion] + L-glycine [mitochondrion] + lipoamide [mitochondrion] + 5.92318e-06 YAL044C [cytoplasm] + 5.92318e-06 YDR019C [cytoplasm] + 1.18464e-05 YFL018C [cytoplasm] + 5.92318e-06 YMR189W [cytoplasm] → CO2 [mitochondrion] + S(8)-aminomethyldihydrolipoamide [mitochondrion] | several | - | GCV3 [YAL044C] and GCV1 [YDR019C] and LPD1 [YFL018C] and GCV2 [YMR189W] | -
r_0509: glycine-cleavage system (lipoamide) | THF [mitochondrion] + S(8)-aminomethyldihydrolipoamide [mitochondrion] + 6.45133e-05 YAL044C [cytoplasm] + 6.45133e-05 YDR019C [cytoplasm] + 0.000129027 YFL018C [cytoplasm] + 6.45133e-05 YMR189W [cytoplasm] → 5,10-methylenetetrahydrofolate [mitochondrion] + ammonium [mitochondrion] + dihydrolipoamide [mitochondrion] | several | - | GCV3 [YAL044C] and GCV1 [YDR019C] and LPD1 [YFL018C] and GCV2 [YMR189W] | -
r_0505_1: glycine-cleavage complex (lipoamide) | NAD [mitochondrion] + dihydrolipoamide [mitochondrion] + 4.24179e-06 YAL044C [cytoplasm] + 4.24179e-06 YDR019C [cytoplasm] + 8.48359e-06 YFL018C [cytoplasm] + 4.24179e-06 YMR189W [cytoplasm] → H+ [mitochondrion] + NADH [mitochondrion] + lipoamide [mitochondrion] | several | - | GCV3 [YAL044C] and GCV1 [YDR019C] and LPD1 [YFL018C] and GCV2 [YMR189W] | -
r_0507: glycine-cleavage complex (lipoylprotein) | H+ [mitochondrion] + THF [mitochondrion] + S(8)-aminomethyldihydrolipoylprotein [mitochondrion] + 5.08583e-06 YAL044C [cytoplasm] + 5.08583e-06 YDR019C [cytoplasm] + 1.01717e-05 YFL018C [cytoplasm] + 5.08583e-06 YMR189W [cytoplasm] → 5,10-methylenetetrahydrofolate [mitochondrion] + ammonium [mitochondrion] + dihydrolipoylprotein [mitochondrion] | several | - | GCV3 [YAL044C] and GCV1 [YDR019C] and LPD1 [YFL018C] and GCV2 [YMR189W] | -
r_0508: glycine-cleavage complex (lipoylprotein) | NAD [mitochondrion] + dihydrolipoylprotein [mitochondrion] + 1.15494e-05 YAL044C [cytoplasm] + 1.15494e-05 YDR019C [cytoplasm] + 2.30988e-05 YFL018C [cytoplasm] + 1.15494e-05 YMR189W [cytoplasm] → H+ [mitochondrion] + NADH [mitochondrion] + lipoylprotein [mitochondrion] | several | - | GCV3 [YAL044C] and GCV1 [YDR019C] and LPD1 [YFL018C] and GCV2 [YMR189W] | -
prot_YDR019C | 44468.5 protein_pool → YDR019C | cytoplasm | - | - | -
prot_YFL018C | 54009.3 protein_pool → YFL018C | cytoplasm | - | - | -
r_0961: pyruvate dehydrogenase | pyruvate [mitochondrion] + NAD [mitochondrion] + CoA [mitochondrion] + 2.90619e-06 YFL018C [cytoplasm] + 1.4531e-06 YBR221C [cytoplasm] + 1.4531e-06 YER178W [cytoplasm] + 1.4531e-06 YGR193C [cytoplasm] + 1.4531e-06 YNL071W [cytoplasm] → NADH [mitochondrion] + CO2 [mitochondrion] + acetyl-CoA [mitochondrion] | several | - | PDB1 [YBR221C] and PDA1 [YER178W] and LPD1 [YFL018C] and PDX1 [YGR193C] and LAT1 [YNL071W] | -
prot_YMR189W | 114450 protein_pool → YMR189W | cytoplasm | - | - | -
prot_YLR058C | 52217.9 protein_pool → YLR058C | cytoplasm | - | - | -
prot_YBR263W | 53685.9 protein_pool → YBR263W | cytoplasm | - | - | -
prot_YDR148C | 50430.1 protein_pool → YDR148C | cytoplasm | - | - | -
prot_YIL125W | 114415 protein_pool → YIL125W | cytoplasm | - | - | -
prot_YFR015C | 80509.3 protein_pool → YFR015C | cytoplasm | - | - | -
prot_YJL137C | 44545.5 protein_pool → YJL137C | cytoplasm | - | - | -
prot_YKR058W | 69723.1 protein_pool → YKR058W | cytoplasm | - | - | -
prot_YLR258W | 80078 protein_pool → YLR258W | cytoplasm | - | - | -
prot_YPR160W | 103274 protein_pool → YPR160W | cytoplasm | - | - | -
prot_YBR121C | 75337.9 protein_pool → YBR121C | cytoplasm | - | - | -
prot_YPR081C | 71017.6 protein_pool → YPR081C | cytoplasm | - | - | -
prot_YMR217W | 58481.5 protein_pool → YMR217W | cytoplasm | - | - | -
prot_YMR281W | 35445.6 protein_pool → YMR281W | cytoplasm | - | - | -
prot_YCL052C | 47922.8 protein_pool → YCL052C | cytoplasm | - | - | -
prot_YJR013W | 47165.7 protein_pool → YJR013W | cytoplasm | - | - | -
prot_YKL165C | 105692 protein_pool → YKL165C | cytoplasm | - | - | -
prot_YBR004C | 50758.1 protein_pool → YBR004C | cytoplasm | - | - | -
prot_YGL142C | 72565 protein_pool → YGL142C | cytoplasm | - | - | -
prot_YDR302W | 25261.6 protein_pool → YDR302W | cytoplasm | - | - | -
prot_YLL031C | 115633 protein_pool → YLL031C | cytoplasm | - | - | -
prot_YGR267C | 27768.8 protein_pool → YGR267C | cytoplasm | - | - | -
r_0524: GTP cyclohydrolase I | H2O + GTP + 0.00476763 YGR267C → H+ + formate + 7,8-dihydroneopterin 3'-triphosphate | cytoplasm | - | FOL2 [YGR267C] | -
r_1744: dihydroneopterin triphosphate pyrophosphatase | H2O + 7,8-dihydroneopterin 3'-triphosphate → H+ + diphosphate + 7,8-dihydroneopterin 3'-phosphate | cytoplasm | - | - | -
prot_YBL033C | 38331.6 protein_pool → YBL033C | cytoplasm | - | - | -
r_0525: GTP cyclohydrolase II | 3 H2O + GTP + 7.44607e-06 YBL033C → 2 H+ + formate + 2,5-diamino-4-hydroxy-6-(5-phosphoribosylamino)pyrimidine + diphosphate | cytoplasm | - | RIB1 [YBL033C] | -
prot_YDL238C | 55202.9 protein_pool → YDL238C | cytoplasm | - | - | -
prot_YDR399W | 25190.4 protein_pool → YDR399W | cytoplasm | - | - | -
prot_YER141W | 54657.9 protein_pool → YER141W | cytoplasm | - | - | -
prot_YPL172C | 52147.2 protein_pool → YPL172C | cytoplasm | - | - | -
prot_YLR446W | 48968.8 protein_pool → YLR446W | cytoplasm | - | - | -
r_0535_1: hexokinase (D-mannose:ATP) | ATP + D-mannose + 2.35808e-05 YLR446W → H+ + ADP + D-mannose 6-phosphate | cytoplasm | - | NGK1 [YLR446W] | -
r_4284: ATP:beta-D-glucose 6-phosphotransferase | ATP + beta-D-Glucose + 1.86776e-05 YLR446W → H+ + ADP + beta-D-Glucose 6-phosphate | cytoplasm | - | NGK1 [YLR446W] | -
r_4286: ATP:D-glucosamine 6-phosphotransferase | ATP + D-Glucosamine + 0.000214883 YLR446W → H+ + ADP + alpha-D-glucosamine 6-phosphate | cytoplasm | - | NGK1 [YLR446W] | -
r_4287: ATP:D-fructose 6-phosphotransferase | ATP + beta-D-Fructose + 6.12191e-05 YLR446W → H+ + ADP + beta-D-Fructose 6-phosphate | cytoplasm | - | NGK1 [YLR446W] | -
prot_YFR053C | 53737.8 protein_pool → YFR053C | cytoplasm | - | - | -
r_0535_2: hexokinase (D-mannose:ATP) | ATP + D-mannose + 2.74935e-06 YFR053C → H+ + ADP + D-mannose 6-phosphate | cytoplasm | - | HXK1 [YFR053C] | -
prot_YGL253W | 53941.9 protein_pool → YGL253W | cytoplasm | - | - | -
r_0535_3: hexokinase (D-mannose:ATP) | ATP + D-mannose + 2.60095e-05 YGL253W → H+ + ADP + D-mannose 6-phosphate | cytoplasm | - | HXK2 [YGL253W] | -
prot_YCL040W | 55376.9 protein_pool → YCL040W | cytoplasm | - | - | -
prot_YDR516C | 55920.3 protein_pool → YDR516C | cytoplasm | - | - | -
prot_YCL030C | 87720.3 protein_pool → YCL030C | cytoplasm | - | - | -
prot_YFR025C | 38581.4 protein_pool → YFR025C | cytoplasm | - | - | -
prot_YIL116W | 42645.6 protein_pool → YIL116W | cytoplasm | - | - | -
prot_YPR033C | 59951.9 protein_pool → YPR033C | cytoplasm | - | - | -
prot_YBR034C | 39785.6 protein_pool → YBR034C | cytoplasm | - | - | -
prot_YJL200C | 86582.2 protein_pool → YJL200C | cytoplasm | - | - | -
prot_YDL131W | 48593.7 protein_pool → YDL131W | cytoplasm | - | - | -
prot_YDL182W | 47098.4 protein_pool → YDL182W | cytoplasm | - | - | -
prot_YLL062C | 36714.4 protein_pool → YLL062C | cytoplasm | - | - | -
prot_YPL273W | 36668.2 protein_pool → YPL273W | cytoplasm | - | - | -
prot_YIL094C | 40068.5 protein_pool → YIL094C | cytoplasm | - | - | -
prot_YJR139C | 38501.6 protein_pool → YJR139C | cytoplasm | - | - | -
prot_YHR025W | 38712.2 protein_pool → YHR025W | cytoplasm | - | - | -
prot_YNL277W | 53659 protein_pool → YNL277W | cytoplasm | - | - | -
prot_YDR453C | 21614.6 protein_pool → YDR453C | cytoplasm | - | - | -
prot_YGR209C | 11203.8 protein_pool → YGR209C | cytoplasm | - | - | -
prot_YLR043C | 11234.9 protein_pool → YLR043C | cytoplasm | - | - | -
prot_YBL064C | 29495.5 protein_pool → YBL064C | cytoplasm | - | - | -
prot_YCR083W | 14432 protein_pool → YCR083W | cytoplasm | - | - | -
prot_YLR109W | 19114.4 protein_pool → YLR109W | cytoplasm | - | - | -
prot_YDR272W | 31326.1 protein_pool → YDR272W | cytoplasm | - | - | -
prot_YOR040W | 32338.5 protein_pool → YOR040W | cytoplasm | - | - | -
prot_YNR041C | 41001.2 protein_pool → YNR041C | cytoplasm | - | - | -
prot_YPL214C | 58058.1 protein_pool → YPL214C | cytoplasm | - | - | -
prot_YDL205C | 36674.3 protein_pool → YDL205C | cytoplasm | - | - | -
r_0557: hydroxymethylbilane synthase | H2O + 4 porphobilinogen + 4.90563e-05 YDL205C → 4 ammonium + preuroporphyrinogen | cytoplasm | - | HEM3 [YDL205C] | -
r_1083: uroporphyrinogen-III synthase | preuroporphyrinogen + 0.000390696 YOR278W → H2O + uroporphyrinogen III | cytoplasm | - | HEM4 [YOR278W] | -
r_1081: uroporphyrinogen decarboxylase (uroporphyrinogen III) | 4 H+ + uroporphyrinogen III + 1.42768e-05 YDR047W → 4 CO2 + coproporphyrinogen III | cytoplasm | - | HEM12 [YDR047W] | -
prot_YLR450W | 115691 protein_pool → YLR450W | cytoplasm | - | - | -
prot_YML075C | 115624 protein_pool → YML075C | cytoplasm | - | - | -
prot_YML126C | 55012.8 protein_pool → YML126C | cytoplasm | - | - | -
prot_YOL055C | 61268.5 protein_pool → YOL055C | cytoplasm | - | - | -
prot_YPL258C | 61333.6 protein_pool → YPL258C | cytoplasm | - | - | -
prot_YPR121W | 63297.4 protein_pool → YPR121W | cytoplasm | - | - | -
prot_YBR248C | 61067.3 protein_pool → YBR248C | cytoplasm | - | - | -
prot_YOR202W | 23833 protein_pool → YOR202W | cytoplasm | - | - | -
prot_YHR216W | 56529.4 protein_pool → YHR216W | cytoplasm | - | - | -
prot_YLR432W | 56584.2 protein_pool → YLR432W | cytoplasm | - | - | -
prot_YML056C | 56393.3 protein_pool → YML056C | cytoplasm | - | - | -
prot_YBR011C | 32299.2 protein_pool → YBR011C | cytoplasm | - | - | -
r_0568: inorganic diphosphatase | H2O + diphosphate + 1.1795e-05 YBR011C → H+ + 2 phosphate | cytoplasm | - | IPP1 [YBR011C] | -
prot_YMR267W | 35572.1 protein_pool → YMR267W | cytoplasm | - | - | -
prot_YLR028C | 65281.8 protein_pool → YLR028C | cytoplasm | - | - | -
prot_YMR120C | 65262.7 protein_pool → YMR120C | cytoplasm | - | - | -
prot_YDR315C | 32917.7 protein_pool → YDR315C | cytoplasm | - | - | -
prot_YDR173C | 40352.6 protein_pool → YDR173C | cytoplasm | - | - | -
prot_YER019W | 53940 protein_pool → YER019W | cytoplasm | - | - | -
prot_YNL037C | 39323.6 protein_pool → YNL037C | cytoplasm | - | - | -
prot_YOR136W | 39739 protein_pool → YOR136W | cytoplasm | - | - | -
prot_YLR174W | 46561.7 protein_pool → YLR174W | cytoplasm | - | - | -
prot_YNL009W | 47855.8 protein_pool → YNL009W | cytoplasm | - | - | -
prot_YER065C | 62408.2 protein_pool → YER065C | cytoplasm | - | - | -
prot_YBL076C | 122982 protein_pool → YBL076C | cytoplasm | - | - | -
prot_YPL040C | 115792 protein_pool → YPL040C | cytoplasm | - | - | -
prot_YPL117C | 33351.1 protein_pool → YPL117C | cytoplasm | - | - | -
prot_YGR244C | 46900.2 protein_pool → YGR244C | cytoplasm | - | - | -
prot_YOR142W | 35032.1 protein_pool → YOR142W | cytoplasm | - | - | -
prot_YBL098W | 52429.1 protein_pool → YBL098W | cytoplasm | - | - | -
prot_YLR089C | 66420.9 protein_pool → YLR089C | cytoplasm | - | - | -
prot_YEL046C | 42814.6 protein_pool → YEL046C | cytoplasm | - | - | -
prot_YMR226C | 29158.1 protein_pool → YMR226C | cytoplasm | - | - | -
prot_YBR115C | 155344 protein_pool → YBR115C | cytoplasm | - | - | -
prot_YGL154C | 30682.8 protein_pool → YGL154C | cytoplasm | - | - | -
prot_YDR321W | 41394.8 protein_pool → YDR321W | cytoplasm | - | - | -
prot_YLR155C | 38686.2 protein_pool → YLR155C | cytoplasm | - | - | -
prot_YLR157C | 38686.2 protein_pool → YLR157C | cytoplasm | - | - | -
prot_YLR158C | 38686.2 protein_pool → YLR158C | cytoplasm | - | - | -
prot_YLR160C | 38686.2 protein_pool → YLR160C | cytoplasm | - | - | -
prot_YER023W | 30131.5 protein_pool → YER023W | cytoplasm | - | - | -
r_0687: L-hydroxyproline reductase (NADP) | 2 H+ + NADPH + 1-pyrroline-3-hydroxy-5-carboxylic acid + 0.000114667 YER023W → NADP(+) + trans-4-hydroxy-L-proline | cytoplasm | - | PRO3 [YER023W] | -
prot_YOL151W | 38169 protein_pool → YOL151W | cytoplasm | - | - | -
prot_YCL064C | 39300.9 protein_pool → YCL064C | cytoplasm | - | - | -
prot_YER086W | 63830.5 protein_pool → YER086W | cytoplasm | - | - | -
prot_YJR078W | 50774.9 protein_pool → YJR078W | cytoplasm | - | - | -
prot_YDR403W | 61390 protein_pool → YDR403W | cytoplasm | - | - | -
prot_YML004C | 37208.4 protein_pool → YML004C | cytoplasm | - | - | -
prot_YHR072W | 83459.4 protein_pool → YHR072W | cytoplasm | - | - | -
r_0698: lanosterol synthase | (S)-2,3-epoxysqualene + 3.01284e-05 YHR072W → lanosterol | cytoplasm | - | ERG7 [YHR072W] | -
prot_YPL160W | 124140 protein_pool → YPL160W | cytoplasm | - | - | -
prot_YLR382C | 101919 protein_pool → YLR382C | cytoplasm | - | - | -
prot_YNL045W | 77351.9 protein_pool → YNL045W | cytoplasm | - | - | -
r_0703_fwd: leukotriene A4 hydrolase | H2O + leukotriene A4 + 6.8025e-06 YNL045W → (5S,6S)-di-HETE | cytoplasm | - | LAP2 [YNL045W] | -
r_0703_rvs: leukotriene A4 hydrolase | (5S,6S)-di-HETE + 1.99896e-05 YNL045W → H2O + leukotriene A4 | cytoplasm | - | LAP2 [YNL045W] | -
r_0705_fwd: leukotriene A4 hydrolase | H2O + leukotriene A4 + 0.000176734 YNL045W → Delta(6)-trans,Delta(8)-cis-leukotriene B4 | cytoplasm | - | LAP2 [YNL045W] | -
r_0705_rvs: leukotriene A4 hydrolase | Delta(6)-trans,Delta(8)-cis-leukotriene B4 + 8.25149e-05 YNL045W → H2O + leukotriene A4 | cytoplasm | - | LAP2 [YNL045W] | -
r_0707_fwd: leukotriene A4 hydrolase | H2O + leukotriene A4 + 1.99113e-05 YNL045W → leukotriene B4 | cytoplasm | - | LAP2 [YNL045W] | -
r_0707_rvs: leukotriene A4 hydrolase | leukotriene B4 + 7.2228e-05 YNL045W → H2O + leukotriene A4 | cytoplasm | - | LAP2 [YNL045W] | -
prot_YDR037W | 67957.9 protein_pool → YDR037W | cytoplasm | - | - | -
prot_YNL073W | 66127.6 protein_pool → YNL073W | cytoplasm | - | - | -
prot_YKL085W | 35649.6 protein_pool → YKL085W | cytoplasm | - | - | -
prot_YOL126C | 40730.5 protein_pool → YOL126C | cytoplasm | - | - | -
prot_YDL078C | 37185.8 protein_pool → YDL078C | cytoplasm | - | - | -
prot_YIR031C | 62793.4 protein_pool → YIR031C | cytoplasm | - | - | -
prot_YNL117W | 62790.5 protein_pool → YNL117W | cytoplasm | - | - | -
prot_YKL029C | 74375.3 protein_pool → YKL029C | cytoplasm | - | - | -
prot_YOR221C | 40706.9 protein_pool → YOR221C | cytoplasm | - | - | -
prot_YDL055C | 39565.4 protein_pool → YDL055C | cytoplasm | - | - | -
prot_YER003C | 48188.3 protein_pool → YER003C | cytoplasm | - | - | -
prot_YDR502C | 42255.5 protein_pool → YDR502C | cytoplasm | - | - | -
prot_YLR180W | 41817.9 protein_pool → YLR180W | cytoplasm | - | - | -
prot_YBL013W | 44616.4 protein_pool → YBL013W | cytoplasm | - | - | -
prot_YGR264C | 85677 protein_pool → YGR264C | cytoplasm | - | - | -
prot_YGR171C | 66733.7 protein_pool → YGR171C | cytoplasm | - | - | -
prot_YKR080W | 36239.1 protein_pool → YKR080W | cytoplasm | - | - | -
prot_YPR006C | 64975.2 protein_pool → YPR006C | cytoplasm | - | - | -
prot_YMR208W | 48459 protein_pool → YMR208W | cytoplasm | - | - | -
prot_YNR043W | 44115.4 protein_pool → YNR043W | cytoplasm | - | - | -
prot_YBR036C | 45441.7 protein_pool → YBR036C | cytoplasm | - | - | -
prot_YBR161W | 44381.4 protein_pool → YBR161W | cytoplasm | - | - | -
prot_YPL057C | 44807.6 protein_pool → YPL057C | cytoplasm | - | - | -
prot_YDR287W | 32092.2 protein_pool → YDR287W | cytoplasm | - | - | -
prot_YHR046C | 32822.8 protein_pool → YHR046C | cytoplasm | - | - | -
prot_YJL153C | 59641.4 protein_pool → YJL153C | cytoplasm | - | - | -
prot_YFL017C | 18134.6 protein_pool → YFL017C | cytoplasm | - | - | -
prot_YJL071W | 65609.5 protein_pool → YJL071W | cytoplasm | - | - | -
prot_YMR062C | 47848.2 protein_pool → YMR062C | cytoplasm | - | - | -
prot_YDR428C | 29991 protein_pool → YDR428C | cytoplasm | - | - | -
prot_YDR402C | 56070.6 protein_pool → YDR402C | cytoplasm | - | - | -
prot_YGL067W | 43515.9 protein_pool → YGL067W | cytoplasm | - | - | -
prot_YEL041W | 55873 protein_pool → YEL041W | cytoplasm | - | - | -
r_0765_1: NAD kinase | NAD + ATP + 0.00013662 YEL041W → H+ + NADP(+) + ADP | cytoplasm | - | YEF1 [YEL041W] | -
r_0771_1: NADH kinase | NADH + ATP + 0.000148873 YEL041W → H+ + NADPH + ADP | cytoplasm | - | YEF1 [YEL041W] | -
prot_YJR049C | 59468.6 protein_pool → YJR049C | cytoplasm | - | - | -
r_0765_2: NAD kinase | NAD + ATP + 0.000988416 YJR049C → H+ + NADP(+) + ADP | cytoplasm | - | UTR1 [YJR049C] | -
r_0771_2: NADH kinase | NADH + ATP + 0.00132614 YJR049C → H+ + NADPH + ADP | cytoplasm | - | UTR1 [YJR049C] | -
prot_YPL188W | 46246.4 protein_pool → YPL188W | cytoplasm | - | - | -
prot_YDL042C | 63261.3 protein_pool → YDL042C | cytoplasm | - | - | -
prot_YDR191W | 41764.9 protein_pool → YDR191W | cytoplasm | - | - | -
prot_YOL068C | 57701.4 protein_pool → YOL068C | cytoplasm | - | - | -
prot_YOR025W | 50523.6 protein_pool → YOR025W | cytoplasm | - | - | -
prot_YPL015C | 39978.9 protein_pool → YPL015C | cytoplasm | - | - | -
prot_YHR074W | 80685.1 protein_pool → YHR074W | cytoplasm | - | - | -
r_0769_fwd: NAD synthase | ATP [nucleus] + H2O [nucleus] + deamido-NAD(+) [nucleus] + L-glutamine [nucleus] + 0.000169815 YHR074W [cytoplasm] → AMP [nucleus] + diphosphate [nucleus] + H+ [nucleus] + NAD [nucleus] + L-glutamate [nucleus] | several | - | QNS1 [YHR074W] | -
r_0769_rvs: NAD synthase | AMP [nucleus] + diphosphate [nucleus] + H+ [nucleus] + NAD [nucleus] + L-glutamate [nucleus] + 9.62088e-05 YHR074W [cytoplasm] → ATP [nucleus] + H2O [nucleus] + deamido-NAD(+) [nucleus] + L-glutamine [nucleus] | several | - | QNS1 [YHR074W] | -
prot_YDL085W | 61658.5 protein_pool → YDL085W | cytoplasm | - | - | -
prot_YMR145C | 62773.4 protein_pool → YMR145C | cytoplasm | - | - | -
prot_YML120C | 57249.2 protein_pool → YML120C | cytoplasm | - | - | -
prot_YOR209C | 49017.9 protein_pool → YOR209C | cytoplasm | - | - | -
r_0775: NAPRtase | H+ [mitochondrion] + ATP [mitochondrion] + nicotinate [mitochondrion] + PRPP [mitochondrion] + 2.78599e-05 YOR209C [cytoplasm] → phosphate [mitochondrion] + ADP [mitochondrion] + diphosphate [mitochondrion] + nicotinic acid D-ribonucleotide [mitochondrion] | several | - | NPT1 [YOR209C] | -
prot_YGL037C | 24993 protein_pool → YGL037C | cytoplasm | - | - | -
prot_YLR285W | 29632.3 protein_pool → YLR285W | cytoplasm | - | - | -
prot_YCL047C | 29673.1 protein_pool → YCL047C | cytoplasm | - | - | -
r_0783_1: nicotinamide-nucleotide adenylyltransferase | H+ + ATP + NMN + 0.00010773 YCL047C → NAD + diphosphate | cytoplasm | - | POF1 [YCL047C] | -
prot_YLR328W | 45858.7 protein_pool → YLR328W | cytoplasm | - | - | -
r_0783_2: nicotinamide-nucleotide adenylyltransferase | H+ + ATP + NMN + 1.8918e-05 YLR328W → NAD + diphosphate | cytoplasm | - | NMA1 [YLR328W] | -
prot_YGR010W | 44908.8 protein_pool → YGR010W | cytoplasm | - | - | -
prot_YFR047C | 32364.6 protein_pool → YFR047C | cytoplasm | - | - | -
prot_YEL042W | 56821 protein_pool → YEL042W | cytoplasm | - | - | -
prot_YKL067W | 17166.5 protein_pool → YKL067W | cytoplasm | - | - | -
r_0800: nucleoside diphosphate kinase | ATP + GDP + 2.78682e-05 YKL067W → ADP + GTP | cytoplasm | - | YNK1 [YKL067W] | -
r_0811: nucleoside-diphosphate kinase (ATP:UDP) | UDP + ATP + 8.00814e-06 YKL067W → ADP + UTP | cytoplasm | - | YNK1 [YKL067W] | -
prot_YAL035W | 112267 protein_pool → YAL035W | cytoplasm | - | - | -
r_0804_1: nucleoside triphosphatase | H2O + GTP + 0.000268439 YAL035W → H+ + phosphate + GDP | cytoplasm | - | FUN12 [YAL035W] | -
prot_YLL001W | 84971.2 protein_pool → YLL001W | cytoplasm | - | - | -
r_0804_2: nucleoside triphosphatase | H2O + GTP + 1.52844e-05 YLL001W → H+ + phosphate + GDP | cytoplasm | - | DNM1 [YLL001W] | -
prot_YLL058W | 64222.4 protein_pool → YLL058W | cytoplasm | - | - | -
prot_YML082W | 74312.5 protein_pool → YML082W | cytoplasm | - | - | -
prot_YJL088W | 37844.8 protein_pool → YJL088W | cytoplasm | - | - | -
prot_YKL184W | 52284.7 protein_pool → YKL184W | cytoplasm | - | - | -
prot_YLR438W | 46085.6 protein_pool → YLR438W | cytoplasm | - | - | -
prot_YML106W | 24664.2 protein_pool → YML106W | cytoplasm | - | - | -
prot_YMR271C | 24810.3 protein_pool → YMR271C | cytoplasm | - | - | -
prot_YEL021W | 29239.2 protein_pool → YEL021W | cytoplasm | - | - | -
prot_YGR277C | 34306.1 protein_pool → YGR277C | cytoplasm | - | - | -
prot_YDR531W | 40902.7 protein_pool → YDR531W | cytoplasm | - | - | -
prot_YIL145C | 35031.9 protein_pool → YIL145C | cytoplasm | - | - | -
prot_YJR019C | 40259.3 protein_pool → YJR019C | cytoplasm | - | - | -
prot_YFL022C | 57510.8 protein_pool → YFL022C | cytoplasm | - | - | -
prot_YLR060W | 67364.2 protein_pool → YLR060W | cytoplasm | - | - | -
prot_YPR047W | 54828.3 protein_pool → YPR047W | cytoplasm | - | - | -
prot_YDR380W | 71383.6 protein_pool → YDR380W | cytoplasm | - | - | -
prot_YGL234W | 86067.2 protein_pool → YGL234W | cytoplasm | - | - | -
prot_YEL058W | 62066 protein_pool → YEL058W | cytoplasm | - | - | -
prot_YPR167C | 30379.9 protein_pool → YPR167C | cytoplasm | - | - | -
prot_YKR097W | 60982.6 protein_pool → YKR097W | cytoplasm | - | - | -
prot_YGR007W | 36862.4 protein_pool → YGR007W | cytoplasm | - | - | -
prot_YMR205C | 104617 protein_pool → YMR205C | cytoplasm | - | - | -
prot_YGR240C | 107969 protein_pool → YGR240C | cytoplasm | - | - | -
prot_YMR105C | 63087.7 protein_pool → YMR105C | cytoplasm | - | - | -
prot_YKL127W | 63111.1 protein_pool → YKL127W | cytoplasm | - | - | -
prot_YGR256W | 53922.3 protein_pool → YGR256W | cytoplasm | - | - | -
prot_YHR183W | 53542.7 protein_pool → YHR183W | cytoplasm | - | - | -
prot_YER081W | 51192.7 protein_pool → YER081W | cytoplasm | - | - | -
prot_YIL074C | 51187.8 protein_pool → YIL074C | cytoplasm | - | - | -
prot_YCR012W | 44737.9 protein_pool → YCR012W | cytoplasm | - | - | -
prot_YOR283W | 26176.2 protein_pool → YOR283W | cytoplasm | - | - | -
prot_YFL045C | 29062.5 protein_pool → YFL045C | cytoplasm | - | - | -
prot_YMR220W | 50454.4 protein_pool → YMR220W | cytoplasm | - | - | -
prot_YIL083C | 41866.4 protein_pool → YIL083C | cytoplasm | - | - | -
prot_YKL088W | 65237.5 protein_pool → YKL088W | cytoplasm | - | - | -
prot_YKR072C | 62477.7 protein_pool → YKR072C | cytoplasm | - | - | -
prot_YOR054C | 73648.6 protein_pool → YOR054C | cytoplasm | - | - | -
prot_YMR278W | 71068.2 protein_pool → YMR278W | cytoplasm | - | - | -
prot_YAR015W | 34603 protein_pool → YAR015W | cytoplasm | - | - | -
prot_YOR128C | 62338.8 protein_pool → YOR128C | cytoplasm | - | - | -
prot_YDR007W | 24144.2 protein_pool → YDR007W | cytoplasm | - | - | -
prot_YMR300C | 56718.7 protein_pool → YMR300C | cytoplasm | - | - | -
prot_YER099C | 34764.7 protein_pool → YER099C | cytoplasm | - | - | -
prot_YKL181W | 47047.2 protein_pool → YKL181W | cytoplasm | - | - | -
prot_YHL011C | 35123.5 protein_pool → YHL011C | cytoplasm | - | - | -
prot_YBL068W | 35719.7 protein_pool → YBL068W | cytoplasm | - | - | -
prot_YOL061W | 53504.4 protein_pool → YOL061W | cytoplasm | - | - | -
prot_YGR208W | 34206.8 protein_pool → YGR208W | cytoplasm | - | - | -
prot_YOR184W | 43415 protein_pool → YOR184W | cytoplasm | - | - | -
prot_YBR183W | 36419.2 protein_pool → YBR183W | cytoplasm | - | - | -
prot_YDR294C | 65564.9 protein_pool → YDR294C | cytoplasm | - | - | -
prot_YMR020W | 57805.1 protein_pool → YMR020W | cytoplasm | - | - | -
prot_YGL040C | 37739.9 protein_pool → YGL040C | cytoplasm | - | - | -
r_0935: porphobilinogen synthase | 2 5-aminolevulinate + 0.000226964 YGL040C → H+ + 2 H2O + porphobilinogen | cytoplasm | - | HEM2 [YGL040C] | -
prot_YNL316C | 38224.8 protein_pool → YNL316C | cytoplasm | - | - | -
prot_YBR166C | 50922.7 protein_pool → YBR166C | cytoplasm | - | - | -
prot_YLR142W | 53270.9 protein_pool → YLR142W | cytoplasm | - | - | -
prot_YHR020W | 77385.3 protein_pool → YHR020W | cytoplasm | - | - | -
prot_YER014W | 59702.3 protein_pool → YER014W | cytoplasm | - | - | -
prot_YDR400W | 37960 protein_pool → YDR400W | cytoplasm | - | - | -
prot_YLR209C | 33754.6 protein_pool → YLR209C | cytoplasm | - | - | -
prot_YBR035C | 26907.9 protein_pool → YBR035C | cytoplasm | - | - | -
prot_YBR218C | 130165 protein_pool → YBR218C | cytoplasm | - | - | -
prot_YGL062W | 130098 protein_pool → YGL062W | cytoplasm | - | - | -
prot_YBR221C | 40053.2 protein_pool → YBR221C | cytoplasm | - | - | -
prot_YER178W | 46342.6 protein_pool → YER178W | cytoplasm | - | - | -
prot_YGR193C | 45361.2 protein_pool → YGR193C | cytoplasm | - | - | -
prot_YNL071W | 51817.6 protein_pool → YNL071W | cytoplasm | - | - | -
prot_YAL038W | 54544 protein_pool → YAL038W | cytoplasm | - | - | -
prot_YOR347C | 55194.8 protein_pool → YOR347C | cytoplasm | - | - | -
prot_YDR236C | 24536.8 protein_pool → YDR236C | cytoplasm | - | - | -
prot_YOL143C | 18555.3 protein_pool → YOL143C | cytoplasm | - | - | -
prot_YBR256C | 26195.4 protein_pool → YBR256C | cytoplasm | - | - | -
prot_YER070W | 99560.2 protein_pool → YER070W | cytoplasm | - | - | -
prot_YGR180C | 40054.1 protein_pool → YGR180C | cytoplasm | - | - | -
prot_YIL066C | 97513.7 protein_pool → YIL066C | cytoplasm | - | - | -
prot_YJL026W | 46146.8 protein_pool → YJL026W | cytoplasm | - | - | -
prot_YOR095C | 28257.8 protein_pool → YOR095C | cytoplasm | - | - | -
prot_YNL129W | 27689.2 protein_pool → YNL129W | cytoplasm | - | - | -
r_0983: ribosylnicotinamide kinase | ATP + nicotinamide ribose + 2.59354e-05 YNL129W → H+ + ADP + NMN | cytoplasm | - | NRK1 [YNL129W] | -
prot_YJL121C | 25966.9 protein_pool → YJL121C | cytoplasm | - | - | -
prot_YML008C | 43430.2 protein_pool → YML008C | cytoplasm | - | - | -
prot_YJL068C | 33933.8 protein_pool → YJL068C | cytoplasm | - | - | -
prot_YIR034C | 41464.4 protein_pool → YIR034C | cytoplasm | - | - | -
prot_YNR050C | 48917.3 protein_pool → YNR050C | cytoplasm | - | - | -
prot_YDL040C | 98904.1 protein_pool → YDL040C | cytoplasm | - | - | -
prot_YGR147C | 32804.1 protein_pool → YGR147C | cytoplasm | - | - | -
prot_YHR013C | 27602.9 protein_pool → YHR013C | cytoplasm | - | - | -
prot_YBR058C-A | 9579.09 protein_pool → YBR058C-A | cytoplasm | - | - | -
prot_YDR062W | 63110.3 protein_pool → YDR062W | cytoplasm | - | - | -
prot_YMR296C | 62206.4 protein_pool → YMR296C | cytoplasm | - | - | -
prot_YDR023W | 53308.8 protein_pool → YDR023W | cytoplasm | - | - | -
prot_YHR011W | 50389.5 protein_pool → YHR011W | cytoplasm | - | - | -
prot_YBR213W | 31917.5 protein_pool → YBR213W | cytoplasm | - | - | -
prot_YPR069C | 33323.6 protein_pool → YPR069C | cytoplasm | - | - | -
prot_YLR146C | 34090.3 protein_pool → YLR146C | cytoplasm | - | - | -
prot_YJL134W | 47371.2 protein_pool → YJL134W | cytoplasm | - | - | -
prot_YKR053C | 46487.7 protein_pool → YKR053C | cytoplasm | - | - | -
prot_YLR260W | 77564.9 protein_pool → YLR260W | cytoplasm | - | - | -
prot_YOR171C | 69638.6 protein_pool → YOR171C | cytoplasm | - | - | -
prot_YGR175C | 55125.4 protein_pool → YGR175C | cytoplasm | - | - | -
prot_YHR190W | 51719.3 protein_pool → YHR190W | cytoplasm | - | - | -
prot_YDR178W | 20248.4 protein_pool → YDR178W | cytoplasm | - | - | -
prot_YJL045W | 69381.8 protein_pool → YJL045W | cytoplasm | - | - | -
prot_YKL141W | 22067.8 protein_pool → YKL141W | cytoplasm | - | - | -
prot_YLL041C | 30231 protein_pool → YLL041C | cytoplasm | - | - | -
prot_YKL148C | 70228.7 protein_pool → YKL148C | cytoplasm | - | - | -
prot_YLR164W | 18631.6 protein_pool → YLR164W | cytoplasm | - | - | -
prot_YBR006W | 54188.5 protein_pool → YBR006W | cytoplasm | - | - | -
prot_YIL162W | 60638.4 protein_pool → YIL162W | cytoplasm | - | - | -
prot_YJR010W | 57724 protein_pool → YJR010W | cytoplasm | - | - | -
prot_YFR030W | 114827 protein_pool → YFR030W | cytoplasm | - | - | -
prot_YJR137C | 161217 protein_pool → YJR137C | cytoplasm | - | - | -
prot_YLL057C | 46982.2 protein_pool → YLL057C | cytoplasm | - | - | -
prot_YKL132C | 48143 protein_pool → YKL132C | cytoplasm | - | - | -
prot_YOR241W | 62150.7 protein_pool → YOR241W | cytoplasm | - | - | -
prot_YOR143C | 36615.6 protein_pool → YOR143C | cytoplasm | - | - | -
prot_YIL010W | 24119.3 protein_pool → YIL010W | cytoplasm | - | - | -
prot_YDR353W | 34237.7 protein_pool → YDR353W | cytoplasm | - | - | -
prot_YHR106W | 37087 protein_pool → YHR106W | cytoplasm | - | - | -
prot_YIL078W | 84519.4 protein_pool → YIL078W | cytoplasm | - | - | -
prot_YKL194C | 54091.4 protein_pool → YKL194C | cytoplasm | - | - | -
prot_YOR074C | 35046.9 protein_pool → YOR074C | cytoplasm | - | - | -
prot_YBR003W | 52559.2 protein_pool → YBR003W | cytoplasm | - | - | -
prot_YGR043C | 37253.1 protein_pool → YGR043C | cytoplasm | - | - | -
prot_YLR354C | 37035.9 protein_pool → YLR354C | cytoplasm | - | - | -
prot_YBR117C | 75028.6 protein_pool → YBR117C | cytoplasm | - | - | -
prot_YPR074C | 73804.9 protein_pool → YPR074C | cytoplasm | - | - | -
prot_YDR050C | 26795.1 protein_pool → YDR050C | cytoplasm | - | - | -
prot_YGL026C | 76625.2 protein_pool → YGL026C | cytoplasm | - | - | -
prot_YOL097C | 49349.7 protein_pool → YOL097C | cytoplasm | - | - | -
prot_YDR268W | 43015 protein_pool → YDR268W | cytoplasm | - | - | -
prot_YGR185C | 44019.4 protein_pool → YGR185C | cytoplasm | - | - | -
prot_YPL097W | 55286.9 protein_pool → YPL097W | cytoplasm | - | - | -
prot_YLR189C | 136053 protein_pool → YLR189C | cytoplasm | - | - | -
prot_YDL103C | 53475.4 protein_pool → YDL103C | cytoplasm | - | - | -
prot_YBR019C | 78194.2 protein_pool → YBR019C | cytoplasm | - | - | -
prot_YKL024C | 22933 protein_pool → YKL024C | cytoplasm | - | - | -
prot_YHR128W | 24594.2 protein_pool → YHR128W | cytoplasm | - | - | -
prot_YIR032C | 21726.4 protein_pool → YIR032C | cytoplasm | - | - | -
prot_YDR020C | 26594.8 protein_pool → YDR020C | cytoplasm | - | - | -
prot_YDR047W | 41348.7 protein_pool → YDR047W | cytoplasm | - | - | -
prot_YKR069W | 66124.5 protein_pool → YKR069W | cytoplasm | - | - | -
prot_YOR278W | 30911.2 protein_pool → YOR278W | cytoplasm | - | - | -
prot_YHL012W | 55999.6 protein_pool → YHL012W | cytoplasm | - | - | -
prot_YKL035W | 55987.3 protein_pool → YKL035W | cytoplasm | - | - | -
prot_YGR094W | 125768 protein_pool → YGR094W | cytoplasm | - | - | -
prot_YJR133W | 23671 protein_pool → YJR133W | cytoplasm | - | - | -
prot_YLR070C | 38599.9 protein_pool → YLR070C | cytoplasm | - | - | -
prot_YGR194C | 68320.2 protein_pool → YGR194C | cytoplasm | - | - | -
prot_YFL001W | 50888.2 protein_pool → YFL001W | cytoplasm | - | - | -
prot_YGL063W | 41890.9 protein_pool → YGL063W | cytoplasm | - | - | -
prot_YNL292W | 45272.8 protein_pool → YNL292W | cytoplasm | - | - | -
prot_YPL212C | 62141.8 protein_pool → YPL212C | cytoplasm | - | - | -
prot_YEL029C | 35558.8 protein_pool → YEL029C | cytoplasm | - | - | -
prot_YKR043C | 31021.7 protein_pool → YKR043C | cytoplasm | - | - | -
prot_YDL066W | 48189.9 protein_pool → YDL066W | cytoplasm | - | - | -
prot_YKL182W | 228689 protein_pool → YKL182W | cytoplasm | - | - | -
prot_YPL231W | 206945 protein_pool → YPL231W | cytoplasm | - | - | -
prot_YER061C | 47554.8 protein_pool → YER061C | cytoplasm | - | - | -
prot_YKL055C | 31183.7 protein_pool → YKL055C | cytoplasm | - | - | -
prot_YHR067W | 33054.8 protein_pool → YHR067W | cytoplasm | - | - | -
prot_YBR026C | 42066.3 protein_pool → YBR026C | cytoplasm | - | - | -
prot_YJL196C | 36233.4 protein_pool → YJL196C | cytoplasm | - | - | -
prot_YLR372W | 39464.8 protein_pool → YLR372W | cytoplasm | - | - | -
prot_YBR159W | 38707.7 protein_pool → YBR159W | cytoplasm | - | - | -
prot_YJL097W | 24510.5 protein_pool → YJL097W | cytoplasm | - | - | -
prot_YDL015C | 36767.3 protein_pool → YDL015C | cytoplasm | - | - | -
prot_YGL055W | 58402.3 protein_pool → YGL055W | cytoplasm | - | - | -
prot_YOR317W | 77865.3 protein_pool → YOR317W | cytoplasm | - | - | -
prot_YMR246W | 77266.1 protein_pool → YMR246W | cytoplasm | - | - | -
prot_YIL009W | 77945.6 protein_pool → YIL009W | cytoplasm | - | - | -
prot_YBR041W | 77140 protein_pool → YBR041W | cytoplasm | - | - | -
prot_YLR284C | 31698 protein_pool → YLR284C | cytoplasm | - | - | -
prot_YOR180C | 30057.5 protein_pool → YOR180C | cytoplasm | - | - | -
prot_YNL202W | 31108.5 protein_pool → YNL202W | cytoplasm | - | - | -
prot_YBL011W | 85693.4 protein_pool → YBL011W | cytoplasm | - | - | -
prot_YKR067W | 83644.1 protein_pool → YKR067W | cytoplasm | - | - | -
prot_YIL124W | 32813.6 protein_pool → YIL124W | cytoplasm | - | - | -
prot_YOR175C | 72227.1 protein_pool → YOR175C | cytoplasm | - | - | -
prot_YDL052C | 33886.5 protein_pool → YDL052C | cytoplasm | - | - | -
prot_YKR089C | 102716 protein_pool → YKR089C | cytoplasm | - | - | -
prot_YOR081C | 84715.1 protein_pool → YOR081C | cytoplasm | - | - | -
prot_YMR165C | 95030 protein_pool → YMR165C | cytoplasm | - | - | -
prot_YDR284C | 33513.7 protein_pool → YDR284C | cytoplasm | - | - | -
prot_YDR503C | 31586 protein_pool → YDR503C | cytoplasm | - | - | -
prot_YOR245C | 47710.8 protein_pool → YOR245C | cytoplasm | - | - | -
prot_YBR029C | 51822.2 protein_pool → YBR029C | cytoplasm | - | - | -
prot_YER026C | 30804.3 protein_pool → YER026C | cytoplasm | - | - | -
prot_YPR113W | 24823.4 protein_pool → YPR113W | cytoplasm | - | - | -
prot_YBR042C | 45514.6 protein_pool → YBR042C | cytoplasm | - | - | -
prot_YNL169C | 56594.2 protein_pool → YNL169C | cytoplasm | - | - | -
prot_YGR170W | 130064 protein_pool → YGR170W | cytoplasm | - | - | -
prot_YGR157W | 101202 protein_pool → YGR157W | cytoplasm | - | - | -
prot_YJR073C | 23150 protein_pool → YJR073C | cytoplasm | - | - | -
prot_YOR311C | 32839.8 protein_pool → YOR311C | cytoplasm | - | - | -
prot_YHR123W | 44559.3 protein_pool → YHR123W | cytoplasm | - | - | -
prot_YNL130C | 44829 protein_pool → YNL130C | cytoplasm | - | - | -
prot_YCL004W | 59369.6 protein_pool → YCL004W | cytoplasm | - | - | -
prot_YHR100C | 20944.9 protein_pool → YHR100C | cytoplasm | - | - | -
prot_YDL142C | 32019.4 protein_pool → YDL142C | cytoplasm | - | - | -
prot_YGR110W | 52044.2 protein_pool → YGR110W | cytoplasm | - | - | -
prot_YPR140W | 44187.2 protein_pool → YPR140W | cytoplasm | - | - | -
prot_YJL100W | 70216.1 protein_pool → YJL100W | cytoplasm | - | - | -
prot_YLR305C | 214605 protein_pool → YLR305C | cytoplasm | - | - | -
prot_YDR373W | 22010.7 protein_pool → YDR373W | cytoplasm | - | - | -
prot_YNL267W | 119922 protein_pool → YNL267W | cytoplasm | - | - | -
prot_YBR097W | 166370 protein_pool → YBR097W | cytoplasm | - | - | -
prot_YLR240W | 100920 protein_pool → YLR240W | cytoplasm | - | - | -
prot_YDR208W | 89319.6 protein_pool → YDR208W | cytoplasm | - | - | -
prot_YFR019W | 257417 protein_pool → YFR019W | cytoplasm | - | - | -
prot_YNR008W | 75392.4 protein_pool → YNR008W | cytoplasm | - | - | -
prot_YML059C | 187131 protein_pool → YML059C | cytoplasm | - | - | -
prot_YMR008C | 71666.6 protein_pool → YMR008C | cytoplasm | - | - | -
prot_YMR006C | 75454.7 protein_pool → YMR006C | cytoplasm | - | - | -
prot_YOL011W | 75076.3 protein_pool → YOL011W | cytoplasm | - | - | -